Exchange reaction in Saccharomyces cerevisiae S288C
Subsystem of The Consensus Genome-Scale Metabolic Model of Yeast (SysBioChalmers/overflow), a genome-scale metabolic model of Saccharomyces cerevisiae S288C. It holds 274 reactions.

Boundary reactions, extracellular, leaves the system: (1->3)-beta-D-glucan; (R)-carnitine; (R)-lactate; (R)-mevalonate; (R)-pantothenate; (R,R)-2,3-butanediol; (S)-3-methyl-2-oxopentanoate; (S)-lactate; (S)-malate; 1-(sn-glycero-3-phospho)-1D-myo-inositol; 1-acylglycerophosphocholine; 2'-deoxyadenosine; 2'-deoxyguanosine; 2'-deoxyinosine; 2'-deoxyuridine; 2-isopropylmalate; 2-methylbutanal; 2-methylbutanol; 2-methylbutyl acetate; 2-oxoglutarate; 2-phenylethanol; 3-methylbutanal; 4-aminobenzoate; 5-aminolevulinate; 5-formyltetrahydrofolic acid; 7,8-diaminononanoate; 8-amino-7-oxononanoate; 9H-xanthine; acetaldehyde; acetate; adenine; adenosine 3',5'-bismonophosphate; adenosine; allantoate; allantoin; trehalose; alpha-D-glucosamine 6-phosphate; biotin; carbon dioxide; choline; citrate; cytidine; cytosine; D-arabinose; D-fructose; D-galactose; D-galacturonate; D-glucitol; D-mannose; D-ribose; D-xylose; decanoate; deoxycytidine; dTTP; episterol; ergosterol; ethanol; ethanolamine; ethyl acetate; fecosterol; FMN; folate; formate; fumarate; gamma-aminobutyrate; glutathione disulfide; glutathione; glycerol; L-glycine; glycolaldehyde; glyoxylate; guanine; guanosine; hexadecanal; hypoxanthine; indol-3-ylacetaldehyde; inosine; isoamyl acetate; isoamylol; isobutanol; isobutyl acetate; isobutyraldehyde; L-alanine; L-arabinitol; L-arabinose; L-arginine; L-asparagine; L-aspartate; L-cysteine; L-glucitol; L-glutamate; L-glutamine; L-histidine; L-homoserine; L-isoleucine; L-leucine; L-lysine; L-methionine; L-phenylalanine; L-proline; L-serine; L-sorbose; L-threonine; L-tryptophan; L-tyrosine; L-valine; lanosterol; laurate; maltose; myo-inositol; N,N'-diformyldityrosine; nicotinate; NMN; octanoate; ornithine; oxaloacetate; palmitate; palmitoleate; pectin; phenethyl acetate; phenylacetaldehyde; putrescine; pyridoxine; pyruvate; riboflavin; S-adenosyl-L-methionine; S-methyl-L-methionine; sn-glycero-3-phosphocholine; spermidine; spermine; stearate; succinate; sucrose; sulphite; taurine; TDP; thiamine; TMP; thymidine; tryptophol; uracil; urea; uridine; xanthosine; xylitol; zymosterol; 14-demethyllanosterol; ergosta-5,7,22,24(28)-tetraen-3beta-ol; butyrate; hexanoate.
Boundary reactions, extracellular, leaves the system: oleate; myristate; raffinose; melibiose; cysteamine; methanol; Ala-Gly; 3-oxalomalate(3-); 6-O-alpha-D-glucopyranosyl-D-fructofuranose; 5-dehydro-D-gluconate; D-tagatose; turanose; D-glucose 6-phosphate; alpha-maltotriose; D-glucose 1-phosphate; methyl alpha-D-glucopyranoside; D-Glucosamine; glycerone; Ala-Gln; Ala-Leu; Gly-Gln; Ala-His; Gly-Asn; Ala-Glu; Gly-Met; Ala-Asp; Gly-Glu; Ala-Thr; Met-Ala; L-citrulline; 2-aminobutanoate; choline phosphate; glycerol 1-phosphate; 2-phospho-D-glyceric acid; GMP; 3-phospho-serine; O-phosphonatooxy-D-serine(2-); diphosphate; triphosphate; phosphoenolpyruvate; N(omega)-phospho-L-arginine; carbamoyl phosphate; O-phosphoethanolamine; cysteamine S-phosphate; guanosine 2'-monophosphate; glycerol 2-phosphate(2-); 3'-GMP; 2-phosphoglycolate; 6-phospho-D-gluconate; D-mannose 6-phosphate; 2',3'-cyclic GMP; O(4)-phospho-L-tyrosine; O-phospho-L-threonine; 3-phosphonato-D-glycerate(3-); adenosine 2'-phosphate; 3'-AMP; 2',3'-cyclic AMP; D-mannose 1-phosphate; AMP; N(alpha)-acetyl-L-methionine; L-Methionine S-oxide; 3-sulfino-L-alanine; N-acetyl-L-cysteine; L-cysteate; 2-hydroxyethane-1-sulfonate; acetoacetate; N-acetyl-L-glutamate; UMP; CMP; thymidine 5'-monophosphate; thymidine 3'-monophosphate; cytidine 2'-phosphate; uridine 2'-phosphate; 3'-UMP; 2',3'-cyclic CMP; 2',3'-cyclic UMP; ethyl hexanoate; ethyl octanoate; ethyl butanoate; hexyl acetate; ethyl decanoate; propanal; propanol; methional; methionol; (4-hydroxyphenyl)acetaldehyde; tyrosol; tyrosyl acetate; methionyl acetate; propyl acetate; ethyl propionate; hydrogen sulfide; alkanesulfonate; taurocholate; ethyl (2S)-lactate; ethyl (2R)-lactate; diethyl succinate; monoethyl succinate; ethyl benzoate; ethyl pyruvate; benzyl acetate; ethyl isobutyrate; ethyl 2-methylbutyrate; heme a.
Boundary reactions, extracellular, both ways: ammonium; D-glucose; H+; iron(2+); oxygen; phosphate; potassium; sodium; sulphate; H2O; chloride; Cu2(+); Mn(2+); Zn(2+); Mg(2+); Ca(2+).
Boundary reactions, extracellular, closed by default: bicarbonate.
Boundary reactions, cytoplasm, leaves the system: biomass.
Boundary reactions, cytoplasm, closed by default: lipid backbone; lipid chain.